A KEGG organism pathway
Organism: Dysgonomonas sp. HDW5B (Prokaryotes > Bacteria > Bacteroidota > Dysgonomonas)
Genes are placed on KEGG's reference pathway by orthology. The organism may not use every step.
Only part of this genome's gene assignments is listed here.

Reaction sequence 1:
Step 1: D-Mannose => D-Mannose 6-phosphate. ATP + D-Mannose <=> ADP + D-Mannose 6-phosphate (R01326, EC 2.7.1.1). Catalysed by hexokinase: G7051_04905.
Step 2: D-Mannose 6-phosphate <=> D-Mannose 1-phosphate (R01818, EC 5.4.2.8). Catalysed by phosphomannomutase: glmM (G7051_05055).
Step 3: D-Mannose 1-phosphate <=> GDP-mannose. GTP + D-Mannose 1-phosphate <=> Diphosphate + GDP-mannose (R00885, EC 2.7.7.13). Catalysed by mannose-1-phosphate guanylyltransferase: G7051_05945.

Reaction sequence 2 (genes listed for only part of it):
Step 1: D-Fructose 6-phosphate => D-Glucosamine 6-phosphate. L-Glutamine + D-Fructose 6-phosphate <=> L-Glutamate + D-Glucosamine 6-phosphate (R00768, EC 2.6.1.16). Catalysed by glutamine---fructose-6-phosphate transaminase (isomerizing): glmS (G7051_12410).
Step 2: D-Glucosamine 6-phosphate <=> alpha-D-Glucosamine 1-phosphate. Reaction R02060.
Step 3: alpha-D-Glucosamine 1-phosphate => N-Acetyl-alpha-D-glucosamine 1-phosphate. Reaction R05332.
Step 4: N-Acetyl-alpha-D-glucosamine 1-phosphate => UDP-N-acetyl-alpha-D-glucosamine. Reaction R00416.
Step 5: UDP-N-acetyl-alpha-D-glucosamine => UDP-N-acetyl-3-(1-carboxyvinyl)-D-glucosamine. Phosphoenolpyruvate + UDP-N-acetyl-alpha-D-glucosamine <=> UDP-N-acetyl-3-(1-carboxyvinyl)-D-glucosamine + Orthophosphate (R00660, EC 2.5.1.7). Catalysed by UDP-N-acetylglucosamine 1-carboxyvinyltransferase: murA (G7051_16715).
Step 6: UDP-N-acetyl-3-(1-carboxyvinyl)-D-glucosamine => UDP-N-acetylmuramate. UDP-N-acetylmuramate + NAD+ <=> UDP-N-acetyl-3-(1-carboxyvinyl)-D-glucosamine + NADH + H+ (R03191, EC 1.3.1.98). Catalysed by UDP-N-acetylmuramate dehydrogenase: murB (G7051_16710). Alternatively: UDP-N-acetylmuramate + NADP+ <=> UDP-N-acetyl-3-(1-carboxyvinyl)-D-glucosamine + NADPH + H+ (R03192, EC 1.3.1.98). Catalysed by UDP-N-acetylmuramate dehydrogenase: murB.

Reaction sequence 3 (genes listed for only part of it):
Step 1: alpha-D-Glucose => alpha-D-Glucose 6-phosphate. ATP + alpha-D-Glucose <=> ADP + alpha-D-Glucose 6-phosphate (R01786, EC 2.7.1.1, 2.7.1.2). Catalysed by hexokinase: G7051_04905; glucokinase: G7051_01345, G7051_07835, G7051_10540, G7051_14815, G7051_16050.
Step 2: alpha-D-Glucose 6-phosphate <=> D-Glucose 1-phosphate. D-Glucose 1-phosphate <=> alpha-D-Glucose 6-phosphate (R00959, EC 5.4.2.2). Catalysed by phosphoglucomutase: G7051_15745.
Step 3: D-Glucose 1-phosphate <=> UDP-glucose. Reaction R00289.

Reaction sequence 4 (genes listed for only part of it):
Step 1: UDP-glucose => UDP-glucuronate. UDP-glucose + H2O + 2 NAD+ <=> UDP-glucuronate + 2 NADH + 2 H+ (R00286, EC 1.1.1.22). Catalysed by UDPglucose 6-dehydrogenase: G7051_07280, G7051_11025.
Step 2: UDP-glucuronate => UDP-D-xylose. UDP-glucuronate <=> UDP-D-xylose + CO2 (R01384, EC 4.1.1.35). Catalysed by UDP-glucuronate decarboxylase: G7051_11030.
Step 3: UDP-D-xylose <=> UDP-L-arabinose. Reaction R01473.

Further reactions:
* D-Fructose 6-phosphate <=> D-Mannose 6-phosphate. D-Mannose 6-phosphate <=> D-Fructose 6-phosphate (R00772, EC 5.3.1.8). Catalysed by mannose-6-phosphate isomerase: G7051_02375.
* alpha-D-Galactose => alpha-D-Galactose 1-phosphate. ATP + alpha-D-Galactose <=> ADP + alpha-D-Galactose 1-phosphate (R01092, EC 2.7.1.6). Catalysed by galactokinase: galK (G7051_10655).
* UDP-glucose <=> UDP-alpha-D-galactose (R00291, EC 5.1.3.2). Catalysed by UDP-glucose 4-epimerase: galE (G7051_10970).
* D-Glucosamine 6-phosphate => D-Fructose 6-phosphate. D-Glucosamine 6-phosphate + H2O <=> D-Fructose 6-phosphate + Ammonia (R00765, EC 3.5.99.6). Catalysed by glucosamine-6-phosphate deaminase: G7051_05865, G7051_05870.
* UDP-N-acetyl-alpha-D-glucosamine <=> UDP-N-acetyl-D-galactosamine (R00418, EC 5.1.3.7). Catalysed by UDP-N-acetylglucosamine/UDP-N-acetyl-alpha-D-glucosaminouronate 4-epimerase: G7051_07345.
* Chitin => N-Acetyl-D-glucosamine. Chitin + H2O <=> N-Acetyl-D-glucosamine + Chitin (R01206, EC 3.2.1.14). Catalysed by chitinase: G7051_18025.
* D-Glucosamine => D-Glucosamine 6-phosphate. ATP + D-Glucosamine <=> ADP + D-Glucosamine 6-phosphate (R01961, EC 2.7.1.1). Catalysed by hexokinase: G7051_04905.
* Chitin => Chitobiose. Chitin + H2O <=> Chitobiose + Chitin (R02334, EC 3.2.1.14). Catalysed by chitinase: G7051_18025.
* Chitobiose => N-Acetyl-D-glucosamine. Chitobiose + H2O <=> 2 N-Acetyl-D-glucosamine (R00022, EC 3.2.1.52). Catalysed by hexosaminidase: G7051_01915, G7051_07695, G7051_11885, G7051_17045, G7051_17285, G7051_17350.
* N-Acetylmuramic acid 6-phosphate <=> N-Acetyl-D-glucosamine 6-phosphate. (R)-Lactate + N-Acetyl-D-glucosamine 6-phosphate <=> N-Acetylmuramic acid 6-phosphate + H2O (R08555, EC 4.2.1.126). Catalysed by N-acetylmuramic acid 6-phosphate etherase: murQ (G7051_14480).
* alpha-D-Glucose 6-phosphate <=> beta-D-Fructose 6-phosphate (R02740, EC 5.3.1.9). Catalysed by glucose-6-phosphate isomerase: G7051_02935.
* alpha-D-Glucose 6-phosphate <=> D-Fructose 6-phosphate (R13199, EC 5.3.1.9). Catalysed by glucose-6-phosphate isomerase: G7051_02935.
* D-Glucose 1-phosphate => dTDP-glucose. dTTP + D-Glucose 1-phosphate <=> Diphosphate + dTDP-glucose (R02328, EC 2.7.7.24). Catalysed by glucose-1-phosphate thymidylyltransferase: rfbA (G7051_07295), rfbA (G7051_16765).
* 1,4-beta-D-Xylan => D-Xylose. D-Xylose + 1,4-beta-D-Xylan <=> 1,4-beta-D-Xylan + H2O (R01433, EC 3.2.1.37). Catalysed by xylan 1,4-beta-xylosidase: G7051_14315.
* Arabinan => L-Arabinose. Arabinan + H2O <=> Arabinan + L-Arabinose (R01762, EC 3.2.1.55). Catalysed by alpha-L-arabinofuranosidase: G7051_00830.
* D-Fructose => D-Fructose 6-phosphate. ATP + D-Fructose <=> ADP + D-Fructose 6-phosphate (R00760, EC 2.7.1.1, 2.7.1.4). Catalysed by hexokinase: G7051_04905; fructokinase: G7051_17965.

The pathway described above: Amino sugar and nucleotide sugar metabolism - Dysgonomonas sp. HDW5B
KEGG pathway dyh00520
Class: Metabolism > Glycan biosynthesis and metabolism

Modules complete in this genome:
* GDP-Man biosynthesis, Man => GDP-Man (M01015)
* GDP-Man biosynthesis, Fru-6P => GDP-Man (M01000)
